# Metabolic pathways - Ailuropoda melanoleuca (giant panda) (part 12 of 14)
KEGG pathway aml01100
Organism: Ailuropoda melanoleuca (giant panda) (Eukaryotes > Animals > Mammals > Carnivora)
Genes are placed on KEGG's reference pathway by orthology. The organism may not use every step.

[Further reactions]
- Lc4Cer <=> 3'-isoLM1. CMP-N-acetylneuraminate + Lc4Cer <=> CMP + 3'-isoLM1 (R06153, EC 2.4.3.6). Catalysed by N-acetyllactosaminide alpha-2,3-sialyltransferase (sialyltransferase 6): ST3GAL3 (100472631); beta-galactoside alpha-2,3-sialyltransferase (sialyltransferase 4C): ST3GAL4 (100470291).
- Lc4Cer <=> IV2Fuc-Lc4Cer. GDP-L-fucose + Lc4Cer <=> GDP + IV2Fuc-Lc4Cer (R06156, EC 2.4.1.69). Catalysed by galactoside 2-L-fucosyltransferase 1/2: 100472596, FUT1 (100478397), FUT2 (100478902).
- IV2Fuc-Lc4Cer <=> Type IB glycolipid. UDP-D-galactose + IV2Fuc-Lc4Cer <=> UDP + Type IB glycolipid (R06168, EC 2.4.1.37). Catalysed by histo-blood group ABO system transferase: 100466091, 105235331.
- Lc4Cer <=> (Gal)3 (Glc)1 (GlcNAc)1 (Cer)1. UDP-D-galactose + Lc4Cer <=> UDP + G00038 (R06169, EC 2.4.1.87). Catalysed by N-acetyllactosaminide 3-alpha-galactosyltransferase: GGTA1 (100482234).
- (Gal)3 (Glc)1 (GlcNAc)1 (Cer)1 <=> Type IB glycolipid. GDP-L-fucose + G00038 <=> GDP + Type IB glycolipid (R06170, EC 2.4.1.69). Catalysed by galactoside 2-L-fucosyltransferase 1/2: 100472596, FUT1, FUT2.
- Paragloboside <=> nLc5Cer. UDP-N-acetyl-D-glucosamine + Paragloboside <=> UDP + nLc5Cer (R05975, EC 2.4.1.149). Catalysed by N-acetyllactosaminide beta-1,3-N-acetylglucosaminyltransferase: B4GAT1, B3GNT2 (100484275); beta-1,3-N-acetylglucosaminyltransferase 3: B3GNT3 (100473756); beta-1,3-N-acetylglucosaminyltransferase 4: B3GNT4 (100480301).
- nLc5Cer <=> nLc6Cer. UDP-D-galactose + nLc5Cer <=> UDP + nLc6Cer (R06033, EC 2.4.1.-). Catalysed by beta-1,4-galactosyltransferase 1: B4GALT1; beta-1,4-galactosyltransferase 3: 100479119, B4GALT3; beta-1,4-galactosyltransferase 4: B4GALT4.
- nLc6Cer <=> (Gal)3 (Glc)1 (GlcNAc)3 (Cer)1. UDP-N-acetyl-D-glucosamine + nLc6Cer <=> UDP + G00077 (R06189, EC 2.4.1.150). Catalysed by N-acetyllactosaminide beta-1,6-N-acetylglucosaminyltransferase: GCNT2 (100468405), 100471918, 117802286.
- Paragloboside <=> IV3Gala-nLc4-Cer. UDP-D-galactose + Paragloboside <=> UDP + IV3Gala-nLc4-Cer (R05978, EC 2.4.1.87). Catalysed by N-acetyllactosaminide 3-alpha-galactosyltransferase: GGTA1.
- IV3Gala-nLc4-Cer <=> Type II B antigen. GDP-L-fucose + IV3Gala-nLc4-Cer <=> GDP + Type II B antigen (R06027, EC 2.4.1.-). Catalysed by galactoside 2-L-fucosyltransferase 1/2: 100472596, FUT1, FUT2.
- Paragloboside <=> IV2Fuc-nLc4Cer. GDP-L-fucose + Paragloboside <=> GDP + IV2Fuc-nLc4Cer (R06024, EC 2.4.1.69). Catalysed by galactoside 2-L-fucosyltransferase 1/2: 100472596, FUT1, FUT2.
- IV2Fuc-nLc4Cer <=> Type II B antigen. UDP-D-galactose + IV2Fuc-nLc4Cer <=> UDP + Type II B antigen (R06029, EC 2.4.1.37). Catalysed by histo-blood group ABO system transferase: 100466091, 105235331.
- IV2Fuc-nLc4Cer <=> III3,IV2Fuc-nLc4Cer. GDP-L-fucose + IV2Fuc-nLc4Cer <=> GDP + III3,IV2Fuc-nLc4Cer (R06095, EC 2.4.1.152, 2.4.1.65, 2.4.1.-). Catalysed by 4-galactosyl-N-acetylglucosaminide 3-alpha-L-fucosyltransferase: FUT9 (100482132); galactoside alpha-1,3-fucosyltransferase 4: FUT4 (100483643); galactoside alpha-1,3-fucosyltransferase 5: 100468460.
- Paragloboside <=> III3Fuc-nLc4Cer. GDP-L-fucose + Paragloboside <=> GDP + III3Fuc-nLc4Cer (R06025, EC 2.4.1.152, 2.4.1.65, 2.4.1.-). Catalysed by 4-galactosyl-N-acetylglucosaminide 3-alpha-L-fucosyltransferase: FUT9; galactoside alpha-1,3-fucosyltransferase 4: FUT4; galactoside alpha-1,3-fucosyltransferase 5: 100468460.
- Paragloboside <=> IV4Gala-nLc4-Cer. UDP-D-galactose + Paragloboside <=> UDP + IV4Gala-nLc4-Cer (R11375, EC 2.4.1.228). Catalysed by lactosylceramide 4-alpha-galactosyltransferase: A4GALT.
- Paragloboside <=> PX2. UDP-N-acetyl-D-galactosamine + Paragloboside <=> UDP + PX2 (R11378, EC 2.4.1.79). Catalysed by galactosylgalactosylglucosylceramide beta-D-acetylgalactosaminyltransferase: B3GALNT1.
- L-Fucose <=> L-Fucono-1,5-lactone. L-Fucose + NAD+ <=> L-Fucono-1,5-lactone + NADH + H+ (R08926, EC 1.1.1.122). Catalysed by D-threo-aldose 1-dehydrogenase: HSD17B14.
- Dolichyl diphosphate <=> Dolichyl phosphate. Dolichyl diphosphate + H2O <=> Dolichyl phosphate + Orthophosphate (R01004, EC 3.6.1.43). Catalysed by dolichyldiphosphatase: DOLPP1 (100464305).
- Peptide <=> L-Proline. Peptide + H2O <=> L-Proline + Peptide (R00135, EC 3.4.11.5). Catalysed by cytosol aminopeptidase: LAP3.
- Pyridoxal <=> Pyridoxal phosphate. Pyridoxal phosphate + H2O <=> Pyridoxal + Orthophosphate (R00173, EC 3.1.3.74). Catalysed by pyridoxal phosphatase: PDXP; pyridoxal phosphate phosphatase PHOSPHO2: PHOSPHO2.
- P1,P3-Bis(5'-adenosyl) triphosphate <=> ADP. P1,P3-Bis(5'-adenosyl) triphosphate + H2O <=> ADP + AMP (R00187, EC 3.6.1.29). Catalysed by bis(5'-adenosyl)-triphosphatase: FHIT (100481949); ectonucleotide pyrophosphatase/phosphodiesterase family member 4: ENPP4 (100471537).
- 4-Hydroxy-2-oxoglutarate <=> Glyoxylate. 4-Hydroxy-2-oxoglutarate <=> Pyruvate + Glyoxylate (R00470, EC 4.1.3.16). Catalysed by 4-hydroxy-2-oxoglutarate aldolase: HOGA1.
- L-Asparagine <=> L-Aspartate. L-Asparagine + H2O <=> L-Aspartate + Ammonia (R00485, EC 3.5.1.1). Catalysed by L-asparaginase / beta-aspartyl-peptidase: ASRGL1 (100468618).
- L-Asparagine <=> L-Aspartate. ATP + L-Aspartate + L-Glutamine + H2O <=> AMP + Diphosphate + L-Asparagine + L-Glutamate (R00578, EC 6.3.5.4). Catalysed by asparagine synthase (glutamine-hydrolysing): ASNS (100483598).
- ITP <=> IDP. ITP + H2O <=> IDP + Orthophosphate (R00719, EC 3.6.1.5). Catalysed by apyrase: ENTPD8, ENTPD3, ENTPD1.
- IDP <=> IMP. IDP + H2O <=> IMP + Orthophosphate (R00961, EC 3.6.1.5, 3.6.1.6, 3.6.1.64). Catalysed by apyrase: ENTPD8, ENTPD3, ENTPD1; ectonucleoside triphosphate diphosphohydrolase 5/6: ENTPD5, 100474095, 100477887; soluble calcium-activated nucleotidase 1: 100476810, CANT1; ectonucleoside triphosphate diphosphohydrolase 4: ENTPD4; U8 snoRNA-decapping enzyme: NUDT16 (100482941), 117795062.
- ITP <=> IMP. ITP + H2O <=> IMP + Diphosphate (R00720, EC 3.6.1.66). Catalysed by XTP/dITP diphosphohydrolase: ITPA.
- ITP <=> IDP. ATP + IDP <=> ADP + ITP (R00722, EC 2.7.4.6). Catalysed by nucleoside-diphosphate kinase: 100463597, NME7, NME6, NME4, NME5, 105240580, 117799288, 117799377; adenylate/nucleoside-diphosphate kinase: AK9.
- Ethanol <=> Acetaldehyde. Ethanol + NADP+ <=> Acetaldehyde + NADPH + H+ (R00746, EC 1.1.1.2). Catalysed by alcohol dehydrogenase (NADP+): AKR1A1.
- Ethanol <=> Acetaldehyde. Ethanol + NAD+ <=> Acetaldehyde + NADH + H+ (R00754, EC 1.1.1.1). Catalysed by S-(hydroxymethyl)glutathione dehydrogenase / alcohol dehydrogenase: ADH5; alcohol dehydrogenase 1/7: 100479522; alcohol dehydrogenase 4: ADH4.
- D-Sorbitol <=> D-Fructose. D-Sorbitol + NAD+ <=> D-Fructose + NADH + H+ (R00875, EC 1.1.1.14). Catalysed by L-iditol 2-dehydrogenase: SORD.
- beta-Alanyl-L-arginine <=> beta-Alanine. ATP + L-Arginine + beta-Alanine <=> ADP + Orthophosphate + beta-Alanyl-L-arginine (R00912, EC 6.3.2.11). Catalysed by carnosine synthase: CARNS1.
- P1,P4-Bis(5'-uridyl) tetraphosphate <=> UTP. P1,P4-Bis(5'-uridyl) tetraphosphate + H2O <=> UTP + UMP (R00969, EC 3.6.1.17). Catalysed by bis(5'-nucleosidyl)-tetraphosphatase: NUDT2.
- Dolichyl phosphate D-mannose <=> GDP-mannose + Dolichyl phosphate. GDP-mannose + Dolichyl phosphate <=> GDP + Dolichyl phosphate D-mannose (R01009, EC 2.4.1.83). Catalysed by dolichol-phosphate mannosyltransferase: DPM1 (100480973); dolichol phosphate-mannose biosynthesis regulatory protein: DPM2; dolichol-phosphate mannosyltransferase subunit 3: DPM3 (100467751).
- D-Ribose <=> D-Ribose 5-phosphate. ATP + D-Ribose <=> ADP + D-Ribose 5-phosphate (R01051, EC 2.7.1.15). Catalysed by ribokinase: RBKS (100484833).
- ADP-ribose <=> D-Ribose 5-phosphate. ADP-ribose + H2O <=> AMP + D-Ribose 5-phosphate (R01054, EC 3.6.1.13, 3.6.1.53). Catalysed by manganese-dependent ADP-ribose/CDP-alcohol diphosphatase: ADPRM (100484618); ADP-ribose diphosphatase / 8-oxo-dGDP phosphatase / ADP-D-ribose pyrophosphorylase: NUDT5 (100482621); ADP-ribose diphosphatase: NUDT9 (100476618).
- Histamine <=> L-Histidine. L-Histidine <=> Histamine + CO2 (R01167, EC 4.1.1.22). Catalysed by histidine decarboxylase: HDC (100483602).
- P1,P4-Bis(5'-guanosyl) tetraphosphate <=> GTP. P1,P4-Bis(5'-guanosyl) tetraphosphate + H2O <=> GTP + GMP (R01232, EC 3.6.1.17). Catalysed by bis(5'-nucleosidyl)-tetraphosphatase: NUDT2.
- 2-Oxosuccinamate <=> Oxaloacetate. 2-Oxosuccinamate + H2O <=> Oxaloacetate + Ammonia (R00348, EC 3.5.1.3). Catalysed by omega-amidase: NIT2.
- Acyl-[acyl-carrier protein] <=> trans-2,3-Dehydroacyl-[acyl-carrier protein]. Acyl-[acyl-carrier protein] + NADP+ <=> trans-2,3-Dehydroacyl-[acyl-carrier protein] + NADPH + H+ (R01404, EC 1.3.1.-). Catalysed by fatty acid synthase, animal type: FASN; mitochondrial enoyl-[acyl-carrier protein] reductase / trans-2-enoyl-CoA reductase: MECR.
- D-Xylose <=> D-Xylonolactone. D-Xylose + NADP+ <=> D-Xylonolactone + NADPH + H+ (R01430, EC 1.1.1.179). Catalysed by dihydrodiol dehydrogenase / D-xylose 1-dehydrogenase (NADP): DHDH (100477136).
- D-Xylose <=> Xylitol. Xylitol + NADP+ <=> D-Xylose + NADPH + H+ (R01431, EC 1.1.1.21). Catalysed by aldehyde reductase: AKR1B1.
- Cob(I)alamin <=> Cobamide coenzyme. ATP + Cob(I)alamin <=> Triphosphate + Cobamide coenzyme (R01492, EC 2.5.1.17). Catalysed by cob(I)alamin adenosyltransferase: MMAB.
- Deoxycytidine <=> dCMP. dCMP + H2O <=> Deoxycytidine + Orthophosphate (R01664, EC 3.1.3.5, 3.1.3.89). Catalysed by 5'-nucleotidase: NT5E, NT5C1A, NT5C1B, NT5M, NT5C3A, NT5C2, NT5C3B, NT5C; 5'-deoxynucleotidase: HDDC2.
- Deoxycytidine <=> dCMP. ATP + Deoxycytidine <=> ADP + dCMP (R01666, EC 2.7.1.74). Catalysed by deoxycitidine/deoxyadenosine/deoxyguanosine kinase: DCK.
- Butanoic acid <=> Butanoyl-CoA. ATP + Butanoic acid + CoA <=> AMP + Diphosphate + Butanoyl-CoA (R01176, EC 6.2.1.2). Catalysed by medium-chain acyl-CoA synthetase: ACSM3 (100465944), ACSM4 (100466940), ACSM1 (100474845), ACSM2B (100475101), ACSM5 (100476094).
- Pyridoxal <=> 4-Pyridoxate. Pyridoxal + Oxygen + H2O <=> 4-Pyridoxate + Hydrogen peroxide (R01709, EC 1.2.3.1). Catalysed by aldehyde oxidase: AOX4, AOX2, AOX1.
- Pyridoxal <=> Pyridoxamine. Pyridoxamine + H2O + Oxygen <=> Pyridoxal + Ammonia + Hydrogen peroxide (R01710, EC 1.4.3.5). Catalysed by pyridoxamine 5'-phosphate oxidase: PNPO.
- Pyridoxal <=> Pyridoxine. Pyridoxine + Oxygen <=> Pyridoxal + Hydrogen peroxide (R01711, EC 1.4.3.5). Catalysed by pyridoxamine 5'-phosphate oxidase: PNPO.
- (R)-S-Lactoylglutathione <=> (R)-Lactate. (R)-S-Lactoylglutathione + H2O <=> Glutathione + (R)-Lactate (R01736, EC 3.1.2.6). Catalysed by hydroxyacylglutathione hydrolase: HAGH (100469090), 100484517.
- D-Sorbitol <=> alpha-D-Glucose. D-Sorbitol + NADP+ <=> alpha-D-Glucose + NADPH + H+ (R01787, EC 1.1.1.21). Catalysed by aldehyde reductase: AKR1B1.
- Sedoheptulose <=> Sedoheptulose 7-phosphate. ATP + Sedoheptulose <=> ADP + Sedoheptulose 7-phosphate (R01844, EC 2.7.1.14). Catalysed by sedoheptulokinase: SHPK (100464448).
- D-Glucosamine <=> D-Glucosamine 6-phosphate. ATP + D-Glucosamine <=> ADP + D-Glucosamine 6-phosphate (R01961, EC 2.7.1.1). Catalysed by hexokinase: HK2, HKDC1, HK3, HK1.
- Histamine <=> Imidazole-4-acetaldehyde. Histamine + Oxygen + H2O <=> Imidazole-4-acetaldehyde + Ammonia + Hydrogen peroxide (R02150, EC 1.4.3.22). Catalysed by diamine oxidase: AOC1.
- Imidazole-4-acetaldehyde <=> Imidazole-4-acetate. Imidazole-4-acetaldehyde + NAD+ + H2O <=> Imidazole-4-acetate + NADH + H+ (R04065, EC 1.2.1.3). Catalysed by aldehyde dehydrogenase (NAD+): ALDH16A1, ALDH1B1, ALDH2, ALDH3A2; aldehyde dehydrogenase family 9 member A1: ALDH9A1; aldehyde dehydrogenase family 7 member A1: ALDH7A1.
- Histamine <=> N-Methylhistamine. S-Adenosyl-L-methionine + Histamine <=> S-Adenosyl-L-homocysteine + N-Methylhistamine (R02155, EC 2.1.1.8). Catalysed by histamine N-methyltransferase: HNMT (100481941).
- N-Methylhistamine <=> Methylimidazole acetaldehyde. N-Methylhistamine + H2O + Oxygen <=> Methylimidazole acetaldehyde + Ammonia + Hydrogen peroxide (R04674, EC 1.4.3.22, 1.4.3.4). Catalysed by monoamine oxidase: MAOB, MAOA; diamine oxidase: AOC1.
- Methylimidazole acetaldehyde <=> Methylimidazoleacetic acid. Methylimidazole acetaldehyde + NAD+ + H2O <=> Methylimidazoleacetic acid + NADH + H+ (R04996, EC 1.2.1.5). Catalysed by aldehyde dehydrogenase (NAD(P)+): ALDH3B2, ALDH3B1, ALDH1A3, ALDH3A1.
- 5alpha-Pregnane-3,20-dione <=> Progesterone. 5alpha-Pregnane-3,20-dione + NADP+ <=> Progesterone + NADPH + H+ (R02208, EC 1.3.1.22). Catalysed by 3-oxo-5-alpha-steroid 4-dehydrogenase 1: SRD5A1; 3-oxo-5-alpha-steroid 4-dehydrogenase 2: 100466687; 3-oxo-5-alpha-steroid 4-dehydrogenase 3 / polyprenol reductase: SRD5A3.
- Prostaglandin H2 <=> Prostaglandin G2. Prostaglandin H2 + Acceptor + H2O <=> Prostaglandin G2 + Reduced acceptor (R00073, EC 1.14.99.1). Catalysed by prostaglandin-endoperoxide synthase 1: PTGS1 (100481235); prostaglandin-endoperoxide synthase 2: PTGS2 (100481615).
- Prostaglandin G2 <=> Arachidonate. Arachidonate + 2 Oxygen <=> Prostaglandin G2 (R01590, EC 1.14.99.1). Catalysed by prostaglandin-endoperoxide synthase 1: PTGS1; prostaglandin-endoperoxide synthase 2: PTGS2.
- Arachidonate <=> Phosphatidylcholine. Phosphatidylcholine + H2O <=> 1-Acyl-sn-glycero-3-phosphocholine + Arachidonate (R01317, EC 3.1.1.4). Catalysed by secretory phospholipase A2: 100463545, PLA2G2F, PLA2G2C, PLA2G10, PLA2G1B, PLA2G12A, PLA2G2E, PLA2G3, PLA2G12B, PLA2G5, PLA2G2D; phospholipase B1, membrane-associated: PLB1; cytosolic phospholipase A2: PLA2G4F, PLA2G4D, PLA2G4E, 100470998, PLA2G4A; calcium-independent phospholipase A2: PLA2G6; HRAS-like suppressor 3: 100467983, PLAAT3.
- Arachidonate <=> 12(S)-HPETE. Arachidonate + Oxygen <=> 12(S)-HPETE (R01596, EC 1.13.11.31). Catalysed by arachidonate 12-lipoxygenase: ALOX12 (100471037).
- 12(S)-HPETE <=> Hepoxilin A3 (R07039, EC 5.4.4.7). Catalysed by hydroperoxy icosatetraenoate dehydratase/isomerase: ALOXE3 (100479842).
- 12(S)-HPETE <=> Hepoxilin B3 (R07040, EC 5.4.4.7). Catalysed by hydroperoxy icosatetraenoate dehydratase/isomerase: ALOXE3.
- Arachidonate <=> 12(R)-HPETE. Arachidonate + Oxygen <=> 12(R)-HPETE (R07038, EC 1.13.11.-). Catalysed by arachidonate 12-lipoxygenase (R-type): ALOX12B (100474976).
- Arachidonate <=> 14,15-EET. Arachidonate + Oxygen + NADPH + H+ <=> 14,15-EET + NADP+ + H2O (R07048, EC 1.14.14.1). Catalysed by cytochrome P450 family 2 subfamily B: 100464347, 100471209; cytochrome P450 family 2 subfamily C: 100468534, 100470213, 100471407; cytochrome P450 family 2 subfamily J: CYP2J2 (100482335).
- 14,15-EET <=> 14,15-DHET. 14,15-EET + H2O <=> 14,15-DHET (R07108, EC 3.3.2.10). Catalysed by soluble epoxide hydrolase / lipid-phosphate phosphatase: EPHX2.
- Arachidonate <=> 11,12-EET. Arachidonate + Oxygen + NADPH + H+ <=> 11,12-EET + NADP+ + H2O (R07050, EC 1.14.14.1). Catalysed by cytochrome P450 family 2 subfamily B: 100464347, 100471209; cytochrome P450 family 2 subfamily C: 100468534, 100470213, 100471407; cytochrome P450 family 2 subfamily J: CYP2J2; long-chain fatty acid omega-monooxygenase: 100470061.
- 11,12-EET <=> 11,12-DHET. 11,12-EET + H2O <=> 11,12-DHET (R07109, EC 3.3.2.10). Catalysed by soluble epoxide hydrolase / lipid-phosphate phosphatase: EPHX2.
- Arachidonate <=> 8,9-EET. Arachidonate + Oxygen + NADPH + H+ <=> 8,9-EET + NADP+ + H2O (R07051, EC 1.14.14.1). Catalysed by cytochrome P450 family 2 subfamily B: 100464347, 100471209; cytochrome P450 family 2 subfamily C: 100468534, 100470213, 100471407; cytochrome P450 family 2 subfamily J: CYP2J2.
- 8,9-EET <=> 8,9-DHET. 8,9-EET + H2O <=> 8,9-DHET (R07110, EC 3.3.2.10). Catalysed by soluble epoxide hydrolase / lipid-phosphate phosphatase: EPHX2.
- Arachidonate <=> 5,6-EET. Arachidonate + Oxygen + NADPH + H+ <=> 5,6-EET + NADP+ + H2O (R07052, EC 1.14.14.1). Catalysed by cytochrome P450 family 2 subfamily B: 100464347, 100471209; cytochrome P450 family 2 subfamily C: 100468534, 100470213, 100471407; cytochrome P450 family 2 subfamily J: CYP2J2.
- 5,6-EET <=> 5,6-DHET. 5,6-EET + H2O <=> 5,6-DHET (R07111, EC 3.3.2.10). Catalysed by soluble epoxide hydrolase / lipid-phosphate phosphatase: EPHX2.
- Arachidonate <=> 8(S)-HPETE. Arachidonate + Oxygen <=> 8(S)-HPETE (R07053, EC 1.13.11.-). Catalysed by arachidonate 15-lipoxygenase (second type) / 8-lipoxygenase (S-type): ALOX15B (100475233).
- Prostaglandin H2 <=> Prostaglandin I2 (R02267, EC 5.3.99.4). Catalysed by prostacyclin synthase: PTGIS (100466540).
- Prostaglandin D2 <=> Prostaglandin H2. Prostaglandin H2 <=> Prostaglandin D2 (R02266, EC 5.3.99.2). Catalysed by prostaglandin-H2 D-isomerase: HPGDS, PTGDS (100474593).
- Thromboxane A2 <=> Prostaglandin H2. Prostaglandin H2 <=> Thromboxane A2 (R02268, EC 5.3.99.5). Catalysed by thromboxane-A synthase: TBXAS1 (100481563).
- Nicotinamide-beta-riboside <=> Nicotinamide. Nicotinamide-beta-riboside + Orthophosphate <=> Nicotinamide + alpha-D-Ribose 1-phosphate (R02294, EC 2.4.2.1). Catalysed by purine-nucleoside phosphorylase: PNP.
- Nicotinamide-beta-riboside <=> Nicotinamide D-ribonucleotide. Nicotinamide D-ribonucleotide + H2O <=> Nicotinamide-beta-riboside + Orthophosphate (R02323, EC 3.1.3.5). Catalysed by 5'-nucleotidase: NT5E, NT5C1A, NT5C1B, NT5M, NT5C3A, NT5C2, NT5C3B, NT5C.
- Nicotinamide D-ribonucleotide <=> NAD+. NAD+ + H2O <=> AMP + Nicotinamide D-ribonucleotide (R00103, EC 3.6.1.22, 3.6.1.9). Catalysed by ectonucleotide pyrophosphatase/phosphodiesterase family member 1/3: ENPP3, ENPP1; NAD+ diphosphatase: NUDT13, NUDT12.
- Nicotinamide D-ribonucleotide <=> NAD+. ATP + Nicotinamide D-ribonucleotide <=> Diphosphate + NAD+ (R00137, EC 2.7.7.1, 2.7.7.18). Catalysed by nicotinamide mononucleotide adenylyltransferase: NMNAT2, NMNAT1, NMNAT3.
- Nicotinamide D-ribonucleotide <=> Nicotinamide. Nicotinamide D-ribonucleotide + Diphosphate <=> Nicotinamide + 5-Phospho-alpha-D-ribose 1-diphosphate (R01271, EC 2.4.2.12). Catalysed by nicotinamide phosphoribosyltransferase: NAMPT (100475373).
- Nicotinamide-beta-riboside <=> Nicotinamide D-ribonucleotide. ATP + Nicotinamide-beta-riboside <=> ADP + Nicotinamide D-ribonucleotide (R02324, EC 2.7.1.22). Catalysed by nicotinamide/nicotinate riboside kinase: NMRK1.
- Bilirubin <=> Bilirubin beta-diglucuronide. 2 UDP-glucuronate + Bilirubin <=> 2 UDP + Bilirubin beta-diglucuronide (R02389, EC 2.4.1.17). Catalysed by glucuronosyltransferase: 100464709, 100464961, 100466123, 100469290, UGT1A6, UGT2A1.
- Bilirubin <=> Biliverdin. Bilirubin + NAD+ <=> Biliverdin + NADH + H+ (R02391, EC 1.3.1.24). Catalysed by biliverdin reductase: BLVRA (100474311); biliverdin reductase / flavin reductase: BLVRB (100467254).
- Bilirubin <=> Biliverdin. Bilirubin + NADP+ <=> Biliverdin + NADPH + H+ (R02393, EC 1.3.1.24). Catalysed by biliverdin reductase: BLVRA; biliverdin reductase / flavin reductase: BLVRB.
- Cysteamine <=> Hypotaurine. Cysteamine + Oxygen <=> Hypotaurine (R02467, EC 1.13.11.19). Catalysed by cysteamine dioxygenase: ADO (100479309).
- Deoxycytidine <=> Deoxyuridine. Deoxycytidine + H2O <=> Deoxyuridine + Ammonia (R02485, EC 3.5.4.5). Catalysed by cytidine deaminase: CDA.
- Deoxyuridine <=> dUMP. ATP + Deoxyuridine <=> ADP + dUMP (R02099, EC 2.7.1.21). Catalysed by thymidine kinase: TK2, TK1.
- Deoxyuridine <=> dUMP. dUMP + H2O <=> Deoxyuridine + Orthophosphate (R02102, EC 3.1.3.5, 3.1.3.89). Catalysed by 5'-nucleotidase: NT5E, NT5C1A, NT5C1B, NT5M, NT5C3A, NT5C2, NT5C3B, NT5C; 5'-deoxynucleotidase: HDDC2.
- Deoxyuridine <=> Uracil. Deoxyuridine + Orthophosphate <=> Uracil + 2-Deoxy-D-ribose 1-phosphate (R02484, EC 2.4.2.3, 2.4.2.1). Catalysed by uridine phosphorylase: UPP2, UPP1; purine-nucleoside phosphorylase: PNP.
- (R)-Lactaldehyde <=> Methylglyoxal. (R)-Lactaldehyde + NAD+ <=> Methylglyoxal + NADH + H+ (R02527, EC 1.1.1.79). Catalysed by glyoxylate/hydroxypyruvate reductase: GRHPR.
- (R)-S-Lactoylglutathione <=> Methylglyoxal. (R)-S-Lactoylglutathione <=> Glutathione + Methylglyoxal (R02530, EC 4.4.1.5). Catalysed by lactoylglutathione lyase: GLO1 (100479694).
- Prostaglandin F2alpha <=> Prostaglandin E2. Prostaglandin F2alpha + NADP+ <=> Prostaglandin E2 + NADPH + H+ (R02581, EC 1.1.1.184, 1.1.1.189). Catalysed by carbonyl reductase 1: 100463727, 100482421, 100482670; carbonyl reductase 2: 105237507; carbonyl reductase 3: 100482919.
- Prostaglandin E2 <=> Prostaglandin H2. Prostaglandin H2 <=> Prostaglandin E2 (R02265, EC 5.3.99.3). Catalysed by microsomal prostaglandin-E synthase 2: PTGES2 (100469153); microsomal prostaglandin-E synthase 1: 100465480; cytosolic prostaglandin-E synthase: PTGES3 (100464308), 117798720.
- N-Trimethyl-2-aminoethylphosphonate <=> CMP-N-trimethyl-2-aminoethylphosphonate. CTP + N-Trimethyl-2-aminoethylphosphonate <=> Diphosphate + CMP-N-trimethyl-2-aminoethylphosphonate (R02590, EC 2.7.7.15). Catalysed by choline-phosphate cytidylyltransferase: PCYT1B, PCYT1A.
- CMP-N-trimethyl-2-aminoethylphosphonate <=> Diacylglyceryl-N-trimethyl-2-aminoethylphosphonate. CMP-N-trimethyl-2-aminoethylphosphonate + 1,2-Diacyl-sn-glycerol <=> CMP + Diacylglyceryl-N-trimethyl-2-aminoethylphosphonate (R04922, EC 2.7.8.2). Catalysed by diacylglycerol cholinephosphotransferase: CHPT1; choline/ethanolamine phosphotransferase: CEPT1.
- beta-D-Fructose 2,6-bisphosphate <=> beta-D-Fructose 6-phosphate. beta-D-Fructose 2,6-bisphosphate + H2O <=> beta-D-Fructose 6-phosphate + Orthophosphate (R02731, EC 3.1.3.46). Catalysed by 6-phosphofructo-2-kinase / fructose-2,6-biphosphatase 3: PFKFB3 (100464074), PFKFB1 (100475853), PFKFB4 (100478940), PFKFB2 (100484471); fructose-2,6-bisphosphatase: TIGAR (100471272).
- beta-D-Fructose 6-phosphate <=> alpha-D-Glucose 6-phosphate. alpha-D-Glucose 6-phosphate <=> beta-D-Fructose 6-phosphate (R02740, EC 5.3.1.9). Catalysed by glucose-6-phosphate isomerase: GPI.
- 2-Deoxy-D-ribose 1-phosphate <=> 2-Deoxy-D-ribose 5-phosphate (R02749, EC 5.4.2.7). Catalysed by phosphoglucomutase / phosphopentomutase: PGM2.
- 2-Deoxy-D-ribose 5-phosphate <=> D-Glyceraldehyde 3-phosphate. 2-Deoxy-D-ribose 5-phosphate <=> D-Glyceraldehyde 3-phosphate + Acetaldehyde (R01066, EC 4.1.2.4). Catalysed by deoxyribose-phosphate aldolase: DERA (100466239).
- 2-Deoxy-D-ribose 5-phosphate <=> Deoxyribose. 2-Deoxy-D-ribose 5-phosphate + ADP <=> Deoxyribose + ATP (R02750, EC 2.7.1.15). Catalysed by ribokinase: RBKS.
- 3-Oxoacyl-[acyl-carrier protein] <=> (3R)-3-Hydroxyacyl-[acyl-carrier protein]. (3R)-3-Hydroxyacyl-[acyl-carrier protein] + NADP+ <=> 3-Oxoacyl-[acyl-carrier protein] + NADPH + H+ (R02767, EC 1.1.1.-). Catalysed by carbonyl reductase 4 / 3-oxoacyl-[acyl-carrier protein] reductase beta subunit: CBR4.
- (3R)-3-Hydroxyacyl-[acyl-carrier protein] <=> trans-2,3-Dehydroacyl-[acyl-carrier protein]. (3R)-3-Hydroxyacyl-[acyl-carrier protein] <=> trans-2,3-Dehydroacyl-[acyl-carrier protein] + H2O (R10208, EC 4.2.1.-). Catalysed by 3-hydroxyacyl-thioester dehydratase, animal type: HTD2.
- P1,P4-Bis(5'-xanthosyl) tetraphosphate <=> XTP. P1,P4-Bis(5'-xanthosyl) tetraphosphate + H2O <=> XTP + Xanthosine 5'-phosphate (R02805, EC 3.6.1.17). Catalysed by bis(5'-nucleosidyl)-tetraphosphatase: NUDT2.
- XTP <=> Xanthosine 5'-phosphate. XTP + H2O <=> Xanthosine 5'-phosphate + Diphosphate (R02720, EC 3.6.1.66). Catalysed by XTP/dITP diphosphohydrolase: ITPA.
- 21-Deoxycortisol <=> Cortisol. 21-Deoxycortisol + [Reduced NADPH---hemoprotein reductase] + Oxygen <=> Cortisol + [Oxidized NADPH---hemoprotein reductase] + H2O (R02838, EC 1.14.14.16). Catalysed by steroid 21-monooxygenase: CYP21A2.
- 5-Hydroxyindoleacetaldehyde <=> Serotonin. Serotonin + H2O + Oxygen <=> 5-Hydroxyindoleacetaldehyde + Ammonia + Hydrogen peroxide (R02908, EC 1.4.3.4). Catalysed by monoamine oxidase: MAOB, MAOA.
- Pantetheine <=> Pantetheine 4'-phosphate. ATP + Pantetheine <=> ADP + Pantetheine 4'-phosphate (R02971, EC 2.7.1.33). Catalysed by type II pantothenate kinase: PANK1, PANK2, PANK4, PANK3.
- Pantetheine <=> Pantothenate. Pantetheine + H2O <=> Pantothenate + Cysteamine (R02973, EC 3.5.1.92). Catalysed by pantetheine hydrolase: VNN1 (100465598).
- Leukotriene B4 <=> Leukotriene A4. Leukotriene A4 + H2O <=> Leukotriene B4 (R03057, EC 3.3.2.6). Catalysed by leukotriene-A4 hydrolase: LTA4H (100468914).
- Leukotriene A4 <=> 5(S)-HPETE. 5(S)-HPETE <=> Leukotriene A4 + H2O (R03058, EC 1.13.11.34). Catalysed by arachidonate 5-lipoxygenase: ALOX5 (100476416).
- 5(S)-HPETE <=> Arachidonate. Arachidonate + Oxygen <=> 5(S)-HPETE (R01595, EC 1.13.11.34). Catalysed by arachidonate 5-lipoxygenase: ALOX5.
- 5(S)-HPETE <=> 5(S)-HETE. 2 Glutathione + 5(S)-HPETE <=> Glutathione disulfide + 5(S)-HETE + H2O (R07034, EC 1.11.1.12). Catalysed by phospholipid-hydroperoxide glutathione peroxidase: GPX4.
- Leukotriene C4 <=> Leukotriene A4. Leukotriene A4 + Glutathione <=> Leukotriene C4 (R03059, EC 4.4.1.20). Catalysed by leukotriene-C4 synthase: LTC4S (105238479).
- 3-Mercaptolactate <=> Mercaptopyruvate. 3-Mercaptolactate + NAD+ <=> Mercaptopyruvate + NADH + H+ (R03104, EC 1.1.1.27). Catalysed by L-lactate dehydrogenase: 100465999, 100466144, 100467981, LDHB, 100472134, 100472384, 100474915, 100483734, 117800446.
- N-Formyl-L-aspartate <=> L-Aspartate. N-Formyl-L-aspartate + H2O <=> Formate + L-Aspartate (R00526, EC 3.5.1.15). Catalysed by aspartoacylase: ASPA.
- 4-Trimethylammoniobutanal <=> 4-Trimethylammoniobutanoate. 4-Trimethylammoniobutanal + NAD+ + H2O <=> 4-Trimethylammoniobutanoate + NADH + H+ (R03283, EC 1.2.1.3, 1.2.1.47). Catalysed by aldehyde dehydrogenase (NAD+): ALDH16A1, ALDH1B1, ALDH2, ALDH3A2; aldehyde dehydrogenase family 9 member A1: ALDH9A1; aldehyde dehydrogenase family 7 member A1: ALDH7A1.
- 4-Trimethylammoniobutanoate <=> Carnitine. 4-Trimethylammoniobutanoate + 2-Oxoglutarate + Oxygen <=> Carnitine + Succinate + CO2 (R02397, EC 1.14.11.1). Catalysed by gamma-butyrobetaine dioxygenase: BBOX1 (100467920).
- D-myo-Inositol 1,3-bisphosphate <=> Inositol 1-phosphate. D-myo-Inositol 1,3-bisphosphate + H2O <=> Inositol 1-phosphate + Orthophosphate (R03330, EC 3.1.3.64). Catalysed by myotubularin: MTM1.
- Protein lysine <=> Procollagen 5-hydroxy-L-lysine. Protein lysine + 2-Oxoglutarate + Oxygen <=> Procollagen 5-hydroxy-L-lysine + Succinate + CO2 (R03376, EC 1.14.11.4). Catalysed by procollagen-lysine,2-oxoglutarate 5-dioxygenase 1: PLOD1 (100472371); procollagen-lysine,2-oxoglutarate 5-dioxygenase 2: PLOD2 (100467680); lysyl hydroxylase/galactosyltransferase/glucosyltransferase: PLOD3 (100484476).
- Procollagen 5-hydroxy-L-lysine <=> 5-(D-Galactosyloxy)-L-lysine-procollagen. UDP-alpha-D-galactose + Procollagen 5-hydroxy-L-lysine <=> UDP + 5-(D-Galactosyloxy)-L-lysine-procollagen (R03380, EC 2.4.1.50). Catalysed by collagen beta-1,O-galactosyltransferase: COLGALT2 (100467880), COLGALT1 (100472987); lysyl hydroxylase/galactosyltransferase/glucosyltransferase: PLOD3.
- L-Hydroxylysine <=> 5-Phosphooxy-L-lysine. GTP + L-Hydroxylysine <=> GDP + 5-Phosphooxy-L-lysine (R03378, EC 2.7.1.81). Catalysed by hydroxylysine kinase: HYKK (100484023).
- 5-Phosphooxy-L-lysine <=> L-2-Aminoadipate 6-semialdehyde. 5-Phosphooxy-L-lysine + H2O <=> L-2-Aminoadipate 6-semialdehyde + Ammonia + Orthophosphate (R10270, EC 4.2.3.134). Catalysed by 5-phosphonooxy-L-lysine phospho-lyase: PHYKPL (100466352).
- 1-(1-Alkenyl)-sn-glycero-3-phosphoethanolamine <=> sn-Glycero-3-phosphoethanolamine. 1-(1-Alkenyl)-sn-glycero-3-phosphoethanolamine + H2O <=> Aldehyde + sn-Glycero-3-phosphoethanolamine (R03415, EC 3.3.2.2). Catalysed by alkenylglycerophosphocholine hydrolase: TMEM86A (100475172), TMEM86B (100477670).
- N6,N6,N6-Trimethyl-L-lysine <=> (3S)-3-Hydroxy-N6,N6,N6-trimethyl-L-lysine. N6,N6,N6-Trimethyl-L-lysine + 2-Oxoglutarate + Oxygen <=> (3S)-3-Hydroxy-N6,N6,N6-trimethyl-L-lysine + Succinate + CO2 (R03451, EC 1.14.11.8). Catalysed by trimethyllysine dioxygenase: TMLHE (100484567).
- 1D-myo-Inositol 3,4,5,6-tetrakisphosphate <=> 1D-myo-Inositol 1,3,4,5,6-pentakisphosphate. ATP + 1D-myo-Inositol 3,4,5,6-tetrakisphosphate <=> ADP + 1D-myo-Inositol 1,3,4,5,6-pentakisphosphate (R03479, EC 2.7.1.134). Catalysed by inositol-1,3,4-trisphosphate 5/6-kinase / inositol-tetrakisphosphate 1-kinase: ITPK1.
- Phylloquinone <=> Vitamin K1 epoxide. Phylloquinone + Oxidized dithiothreitol + H2O <=> Vitamin K1 epoxide + Dithiothreitol (R03511, EC 1.17.4.4). Catalysed by vitamin-K-epoxide reductase (warfarin-sensitive): VKORC1L1 (100473818), VKORC1 (100476494).
- Vitamin K1 epoxide <=> Phylloquinol. Gla protein + Vitamin K1 epoxide + H2O <=> Gla protein precursor + Phylloquinol + CO2 + Oxygen (R05144, EC 4.1.1.90). Catalysed by vitamin K-dependent gamma-carboxylase: GGCX (100477985).
- 2-Hydroxyglutarate <=> 2-Oxoglutarate. 2-Hydroxyglutarate + FAD <=> 2-Oxoglutarate + FADH2 (R03534, EC 1.1.99.2). Catalysed by 2-hydroxyglutarate dehydrogenase: 100470952.
